One subsystem of 702439.159 (emmamglass/PATHGENN), a genome-scale metabolic model of Prevotella nigrescens F0103: 9 reactions and 9 genes.
The model file names no subsystems; reactions are grouped by the subsystem or pathway that their identifiers have in BiGG, VMH, KEGG or MetaCyc, so a group may be only a fragment of its pathway.
The model names genes by KEGG entries, such as pit:PIN17_A1470. These are probably homologs, not this organism's own genes.

1. 5-fluorouridine:phosphate alpha-D-ribosyltransferase, EC 2.4.2.3
   5-FU + Ribose 1-phosphate -> 5-Fluorouridine + Phosphate  (cytosol)
   Genes: pit:PIN17_A1470

2. ATP:5-fluorouridine 5'-phosphotransferase, EC 2.7.1.48
   ATP + 5-Fluorouridine <-> 5-Fluorouridine monophosphate + ADP + H+  (cytosol)
   Genes: pit:PIN17_A1417 or pit:PIN17_A0639

3. ATP:5-fluorodeoxyuridine 5'-phosphotransferase, EC 2.7.1.21
   Floxuridine + ATP <-> 5-Fluorodeoxyuridine monophosphate + ADP + H+  (cytosol)
   Genes: pit:PIN17_A1240

4. 5'-deoxy-5-fluorocytidine aminohydrolase, EC 3.5.4.5
   5'-Deoxy-5-fluorocytidine + H2O + H+ <-> Doxifluridine + NH3  (cytosol)
   Genes: dau:Daud_2046 or pit:PIN17_A0347

5. 6-Methylthiopurine 5'-Monophosphate Ribonucleotide:Diphosphate Phospho-D-Ribosyltransferase, EC 2.4.2.8
   6-Methylmercaptopurine + PRPP <-> 6-Methylthioinosine-5'-monophosphate + PPi + H+  (cytosol)
   Genes: pfus:ADJ77_04500

6. 6-Thioinosine 5'-Monophosphate:Diphosphate Phospho-D-Ribosyltransferase, EC 2.4.2.8
   Mercaptopurine + PRPP <-> 6-Thioinosine 5'-monophosphate + PPi + H+  (cytosol)
   Genes: pfus:ADJ77_04500

7. 6-thioinosine 5'-monophosphate:NAD+ oxidoreductase, EC 1.1.1.205
   6-Thioinosine 5'-monophosphate + H2O + NAD <-> 6-Thioxanthine 5'-monophosphate + NADH + H+  (cytosol)
   Genes: pit:PIN17_A0095

8. 6-Thioxanthine 5'-Monophosphate:L-Glutamine Amido-Ligase (Amp-Forming), EC 6.3.5.2
   H2O + ATP + L-Glutamine + 6-Thioxanthine 5'-monophosphate <-> 6-Thioguanosine monophosphate + PPi + AMP + L-Glutamate + 3 H+  (cytosol)
   Genes: pit:PIN17_A1297

9. 6-Thioguanosine Monophosphate:Diphosphate Phospho-D-Ribosyltransferase, EC 2.4.2.8
   Thioguanine + PRPP <-> PPi + H+ + 6-Thioguanosine monophosphate  (cytosol)
   Genes: pfus:ADJ77_04500

Genes: pit:PIN17_A1470, pit:PIN17_A1240, dau:Daud_2046, pit:PIN17_A0347, pit:PIN17_A0095, pit:PIN17_A1297, pit:PIN17_A1417, pit:PIN17_A0639, pfus:ADJ77_04500

Subsystem: Drug metabolism - other enzymes